Purine metabolism in an organism or community that the file does not name
Subsystem of model_acaldus2 (ruirnunes/MicrobialCommunity), a genome-scale metabolic model of an organism or community that the file does not name. It holds 53 reactions and 37 genes.

1. Diphosphate + Adenylyl sulfate <=> ATP + Sulfate, EC 2.7.7.4
   Diphosphate + Adenylyl sulfate <-> ATP + Sulfate  (cytoplasmic)
   Genes: Atc_2207

2. ATP + 5-Phosphoribosylamine + Glycine => ADP + Orthophosphate + 5'-Phosphoribosylglycinamide, EC 6.3.4.13
   5-Phosphoribosylamine + Glycine + ATP -> ADP + 5'-Phosphoribosylglycinamide + Orthophosphate  (cytoplasmic)
   Genes: Atc_0691

3. 10-Formyltetrahydrofolate + 5'-Phosphoribosylglycinamide <=> Tetrahydrofolate + 5'-Phosphoribosyl-N-formylglycinamide, EC 2.1.2.2
   5'-Phosphoribosylglycinamide + 10-Formyltetrahydrofolate <-> Tetrahydrofolate + 5'-Phosphoribosyl-N-formylglycinamide  (cytoplasmic)
   Genes: Atc_0692 or Atc_1005

4. 10-Formyltetrahydrofolate + 1-(5'-Phosphoribosyl)-5-amino-4-imidazolecarboxamide <=> Tetrahydrofolate + 1-(5'-Phosphoribosyl)-5-formamido-4-imidazolecarboxamide, EC 2.1.2.3
   10-Formyltetrahydrofolate + 1-(5'-Phosphoribosyl)-5-amino-4-imidazolecarboxamide <-> Tetrahydrofolate + 1-(5'-Phosphoribosyl)-5-formamido-4-imidazolecarboxamide  (cytoplasmic)
   Genes: Atc_0692

5. 1-(5'-Phosphoribosyl)-5-formamido-4-imidazolecarboxamide <=> IMP + H2O, EC 3.5.4.10
   1-(5'-Phosphoribosyl)-5-formamido-4-imidazolecarboxamide <-> IMP + H2O  (cytoplasmic)
   Genes: Atc_0692

6. IMP + H2O => Inosine + Orthophosphate, EC 3.1.3.99, 3.1.3.5
   IMP + H2O -> Inosine + Orthophosphate  (cytoplasmic)
   Genes: Atc_0305

7. Inosine + Orthophosphate <=> Hypoxanthine + alpha-D-Ribose 1-phosphate, EC 2.4.2.1, 2.4.2.15
   Inosine + Orthophosphate <-> Hypoxanthine + alpha-D-Ribose 1-phosphate  (cytoplasmic)
   Genes: Atc_2432 or Atc_2490

8. Deoxyinosine + Orthophosphate <=> Hypoxanthine + 2-Deoxy-D-ribose 1-phosphate, EC 2.4.2.1, 2.4.2.4
   Orthophosphate + Deoxyinosine <-> Hypoxanthine + 2-Deoxy-D-ribose 1-phosphate  (cytoplasmic)
   Genes: Atc_2432 or Atc_2490

9. Hypoxanthine + NAD+ + H2O => Xanthine + NADH + H+, EC 1.17.1.4
   Hypoxanthine + NAD+ + H2O -> Xanthine + NADH + H+  (cytoplasmic)
   Genes: Atc_m022

10. Xanthosine + Orthophosphate <=> Xanthine + alpha-D-Ribose 1-phosphate, EC 2.4.2.1
   Xanthosine + Orthophosphate <-> Xanthine + alpha-D-Ribose 1-phosphate  (cytoplasmic)
   Genes: Atc_2490 or Atc_2432

11. Guanosine + Orthophosphate <=> Guanine + alpha-D-Ribose 1-phosphate, EC 2.4.2.1, 2.4.2.15
   Guanosine + Orthophosphate <-> alpha-D-Ribose 1-phosphate + Guanine  (cytoplasmic)
   Genes: Atc_2432 or Atc_2490

12. Guanine + H2O => Xanthine + Ammonia, EC 3.5.4.3
   Guanine + H2O -> Ammonia + Xanthine  (cytoplasmic)
   Genes: Atc_m005

13. Adenosine + Orthophosphate <=> Adenine + alpha-D-Ribose 1-phosphate, EC 2.4.2.1
   Adenosine + Orthophosphate <-> alpha-D-Ribose 1-phosphate + Adenine  (cytoplasmic)
   Genes: Atc_2490 or Atc_2432

14. Deoxyadenosine + Orthophosphate <=> Adenine + 2-Deoxy-D-ribose 1-phosphate, EC 2.4.2.1
   Deoxyadenosine + Orthophosphate <-> 2-Deoxy-D-ribose 1-phosphate + Adenine  (cytoplasmic)
   Genes: Atc_2490 or Atc_2432

15. Adenine + H2O => Hypoxanthine + Ammonia, EC 3.5.4.2
   Adenine + H2O -> Hypoxanthine + Ammonia  (cytoplasmic)
   Genes: Atc_m006

16. alpha-D-Ribose 1-phosphate <=> D-Ribose 5-phosphate, EC 5.4.2.7, 5.4.2.2
   alpha-D-Ribose 1-phosphate <-> D-Ribose 5-phosphate  (cytoplasmic)
   Genes: Atc_0564

17. ATP + D-Ribose 5-phosphate <=> AMP + 5-Phospho-alpha-D-ribose 1-diphosphate, EC 2.7.6.1
   D-Ribose 5-phosphate + ATP <-> AMP + 5-Phospho-alpha-D-ribose 1-diphosphate  (cytoplasmic)
   Genes: Atc_0459

18. 5-Phosphoribosylamine + Diphosphate + L-Glutamate <=> L-Glutamine + 5-Phospho-alpha-D-ribose 1-diphosphate + H2O, EC 2.4.2.14
   5-Phosphoribosylamine + Diphosphate + L-Glutamate <-> L-Glutamine + 5-Phospho-alpha-D-ribose 1-diphosphate + H2O  (cytoplasmic)
   Genes: Atc_2167

19. ATP + 5'-Phosphoribosyl-N-formylglycinamide + L-Glutamine + H2O => ADP + Orthophosphate + 2-(Formamido)-N1-(5'-phosphoribosyl)acetamidine + L-Glutamate, EC 6.3.5.3
   L-Glutamine + 5'-Phosphoribosyl-N-formylglycinamide + ATP + H2O -> ADP + Orthophosphate + L-Glutamate + 2-(Formamido)-N1-(5'-phosphoribosyl)acetamidine  (cytoplasmic)
   Genes: Atc_2198

20. ATP + 2-(Formamido)-N1-(5'-phosphoribosyl)acetamidine => ADP + Orthophosphate + Aminoimidazole ribotide, EC 6.3.3.1
   ATP + 2-(Formamido)-N1-(5'-phosphoribosyl)acetamidine -> ADP + Orthophosphate + Aminoimidazole ribotide  (cytoplasmic)
   Genes: Atc_1006

21. ATP + Aminoimidazole ribotide + HCO3- => ADP + Orthophosphate + 5-Carboxyamino-1-(5-phospho-D-ribosyl)imidazole, EC 6.3.4.18
   ATP + Aminoimidazole ribotide + HCO3- + H+ -> ADP + Orthophosphate + 5-Carboxyamino-1-(5-phospho-D-ribosyl)imidazole  (cytoplasmic)
   Genes: Atc_2594

22. 5-Carboxyamino-1-(5-phospho-D-ribosyl)imidazole <=> 1-(5-Phospho-D-ribosyl)-5-amino-4-imidazolecarboxylate, EC 5.4.99.18
   5-Carboxyamino-1-(5-phospho-D-ribosyl)imidazole <-> 1-(5-Phospho-D-ribosyl)-5-amino-4-imidazolecarboxylate  (cytoplasmic)
   Genes: Atc_2595

23. ATP + 1-(5-Phospho-D-ribosyl)-5-amino-4-imidazolecarboxylate + L-Aspartate => ADP + Orthophosphate + 1-(5'-Phosphoribosyl)-5-amino-4-(N-succinocarboxamide)-imidazole, EC 2.5.1.48
   L-Aspartate + ATP + 1-(5-Phospho-D-ribosyl)-5-amino-4-imidazolecarboxylate -> ADP + 1-(5'-Phosphoribosyl)-5-amino-4-(N-succinocarboxamide)-imidazole + Orthophosphate  (cytoplasmic)
   Genes: Atc_2166 or Atc_m067

24. 1-(5'-Phosphoribosyl)-5-amino-4-(N-succinocarboxamide)-imidazole <=> Fumarate + 1-(5'-Phosphoribosyl)-5-amino-4-imidazolecarboxamide, EC 4.3.2.2
   1-(5'-Phosphoribosyl)-5-amino-4-(N-succinocarboxamide)-imidazole <-> Fumarate + 1-(5'-Phosphoribosyl)-5-amino-4-imidazolecarboxamide  (cytoplasmic)
   Genes: Atc_2200

25. N6-(1,2-Dicarboxyethyl)-AMP <=> Fumarate + AMP, EC 4.3.2.2
   N6-(1,2-Dicarboxyethyl)-AMP <-> Fumarate + AMP  (cytoplasmic)
   Genes: Atc_2200

26. ATP + Xanthosine 5'-phosphate + L-Glutamine + H2O => AMP + Diphosphate + GMP + L-Glutamate, EC 6.3.5.2
   L-Glutamine + ATP + H2O + Xanthosine 5'-phosphate -> Diphosphate + AMP + L-Glutamate + GMP  (cytoplasmic)
   Genes: Atc_1515

27. ATP + GMP <=> ADP + GDP, EC 2.7.4.8
   ATP + GMP <-> ADP + GDP  (cytoplasmic)
   Genes: Atc_1969

28. GMP + H2O => Guanosine + Orthophosphate, EC 3.1.3.5
   H2O + GMP -> Guanosine + Orthophosphate  (cytoplasmic)
   Genes: Atc_0305

29. GTP + IMP + L-Aspartate => GDP + Orthophosphate + N6-(1,2-Dicarboxyethyl)-AMP, EC 6.3.4.4
   L-Aspartate + GTP + IMP -> Orthophosphate + GDP + N6-(1,2-Dicarboxyethyl)-AMP  (cytoplasmic)
   Genes: Atc_1785

30. IMP + NAD+ + H2O <=> Xanthosine 5'-phosphate + NADH + H+, EC 1.1.1.205
   IMP + NAD+ + H2O <-> NADH + Xanthosine 5'-phosphate + H+  (cytoplasmic)
   Genes: Atc_1514

31. Xanthosine 5'-phosphate + H2O => Xanthosine + Orthophosphate, EC 3.1.3.5
   H2O + Xanthosine 5'-phosphate -> Xanthosine + Orthophosphate  (cytoplasmic)
   Genes: Atc_0305

32. ATP + Xanthosine 5'-phosphate + Ammonia => AMP + Diphosphate + GMP, EC 6.3.5.2
   Ammonia + ATP + Xanthosine 5'-phosphate -> Diphosphate + AMP + GMP  (cytoplasmic)
   Genes: Atc_1515

33. dGMP + H2O => Deoxyguanosine + Orthophosphate, EC 3.1.3.89, 3.1.3.5
   dGMP + H2O -> Orthophosphate + Deoxyguanosine  (cytoplasmic)
   Genes: Atc_0305

34. Deoxyguanosine + Orthophosphate => Guanine + 2-Deoxy-D-ribose 1-phosphate, EC 2.4.2.1, 2.4.2.4
   Orthophosphate + Deoxyguanosine -> 2-Deoxy-D-ribose 1-phosphate + Guanine  (cytoplasmic)
   Genes: Atc_2432 or Atc_2490

35. AMP + H2O => Adenosine + Orthophosphate, EC 3.1.3.5
   AMP + H2O -> Adenosine + Orthophosphate  (cytoplasmic)
   Genes: Atc_0305

36. Adenosine + H2O => Inosine + Ammonia, EC 3.5.4.4
   Adenosine + H2O -> Inosine + Ammonia  (cytoplasmic)
   Genes: Atc_2432

37. ATP + Adenosine => ADP + AMP, EC 2.7.1.74, 2.7.1.20
   Adenosine + ATP -> ADP + AMP  (cytoplasmic)
   Genes: Atc_0330

38. GDP + Thioredoxin => dGDP + Thioredoxin disulfide + H2O, EC 1.17.4.1
   GDP + Thioredoxin -> dGDP + Thioredoxin disulfide + H2O  (cytoplasmic)
   Genes: Atc_2120 or Atc_2530 or Atc_2529 or Atc_m242

39. dGDP + Phosphoenolpyruvate => dGTP + Pyruvate, EC 2.7.1.40
   Phosphoenolpyruvate + dGDP -> dGTP + Pyruvate  (cytoplasmic)
   Genes: Atc_1530 or Atc_0074 or Atc_2563

40. ATP + dGMP <=> ADP + dGDP, EC 2.7.4.8, 2.7.4.12
   dGMP + ATP <-> ADP + dGDP  (cytoplasmic)
   Genes: Atc_1969

41. ATP + dGDP => ADP + dGTP, EC 2.7.4.6
   dGDP + ATP -> dGTP + ADP  (cytoplasmic)
   Genes: Atc_1365

42. ATP + H2O => AMP + Diphosphate, EC 3.6.1.9, 3.6.1.8
   ATP + H2O -> Diphosphate + AMP  (cytoplasmic)
   Genes: Atc_2819

43. ADP + Phosphoenolpyruvate => ATP + Pyruvate, EC 2.7.1.40
   ADP + Phosphoenolpyruvate -> ATP + Pyruvate  (cytoplasmic)
   Genes: Atc_0074 or Atc_1530

44. Thioredoxin + ADP => dADP + Thioredoxin disulfide + H2O, EC 1.17.4.1
   ADP + Thioredoxin -> dADP + Thioredoxin disulfide + H2O  (cytoplasmic)
   Genes: Atc_2120 or Atc_2529 or Atc_m242 or Atc_2530

45. dADP + Phosphoenolpyruvate => dATP + Pyruvate, EC 2.7.1.40
   dADP + Phosphoenolpyruvate -> dATP + Pyruvate  (cytoplasmic)
   Genes: Atc_1530 or Atc_0074 or Atc_2563

46. ATP + dADP => ADP + dATP, EC 2.7.4.6
   dADP + ATP -> ADP + dATP  (cytoplasmic)
   Genes: Atc_1365

47. ADP-ribose + H2O => AMP + D-Ribose 5-phosphate, EC 3.6.1.53, 3.6.1.21, 3.6.1.13
   ADP-ribose + H2O -> D-Ribose 5-phosphate + AMP  (cytoplasmic)
   Genes: Atc_0945

48. ATP + GDP => ADP + GTP, EC 2.7.4.6
   ATP + GDP -> ADP + GTP  (cytoplasmic)
   Genes: Atc_1365

49. ATP + AMP <=> 2 ADP, EC 2.7.4.3
   AMP + ATP <-> 2 ADP  (cytoplasmic)
   Genes: Atc_0625

50. ATP + IDP <=> ADP + ITP, EC 2.7.4.6
   ATP + IDP <-> ITP + ADP  (cytoplasmic)
   Genes: Atc_1365

51. ITP + H2O => IMP + Diphosphate, EC 3.6.1.8, 3.6.1.66
   ITP + H2O -> Diphosphate + IMP  (cytoplasmic)
   Genes: Atc_2267

52. Deoxyadenosine + H2O => Deoxyinosine + Ammonia, EC 3.5.4.4
   Deoxyadenosine + H2O -> Ammonia + Deoxyinosine  (cytoplasmic)
   Genes: Atc_2432

53. GDP + Phosphoenolpyruvate => Pyruvate + GTP, EC 2.7.1.40
   Phosphoenolpyruvate + GDP -> GTP + Pyruvate  (cytoplasmic)
   Genes: Atc_0074 or Atc_2563 or Atc_1530